Organism: Escherichia coli O6:H1 (strain CFT073 / ATCC 700928 / UPEC)
Category: Metabolite Pathway / Metabolic

Description
Phospholipids are membrane components in E. coli. The major phospholipids of E. coli are phosphatidylethanolamine, phosphatidylglycerol, and cardiolipin. All phospholipids contain sn-glycerol-3-phosphate esterified with fatty acids at the sn-1 and sn-2 positions. The reaction starts from a glycerone phosphate (dihydroxyacetone phosphate) produced in glycolysis. The glycerone phosphate is transformed into an sn-glycerol 3-phosphate (glycerol 3 phosphate) by NADPH-driven glycerol-3-phosphate dehydrogenase. sn-Glycerol 3-phosphate is transformed to a 1-acyl-sn-glycerol 3-phosphate (lysophosphatidic acid). This can be achieved by an sn-glycerol-3-phosphate acyltransferase that interacts either with a long-chain acyl-CoA or with an acyl-[acp]. The 1-acyl-sn-glycerol 3-phosphate is transformed into a 1,2-diacyl-sn-glycerol 3-phosphate (phosphatidic acid) through a 1-acylglycerol-3-phosphate O-acyltransferase. This compound is then converted into a CPD-diacylglycerol through a CTP phosphatidate cytididyltransferase. CPD-diacylglycerol can be transformed either into an L-1-phosphatidylserine or an L-1-phosphatidylglycerol-phosphate through a phosphatidylserine synthase or a phosphatidylglycerophosphate synthase, respectively. The L-1-phosphatidylserine transforms into L-1-phosphatidylethanolamine through a phosphatidylserine decarboxylase. On the other hand, L-1-phosphatidylglycerol-phosphate gets transformed into an L-1-phosphatidyl-glycerol through a phosphatidylglycerophosphatase. These 2 products combine to produce a cardiolipin and an ethanolamine. The L-1 phosphatidyl-glycerol can also interact with cardiolipin synthase resulting in a glycerol and a cardiolipin.

References
PMID 8041620, PMID 9278503, PMID 16738553, PMID 10074094, PMID 6251087, PMID 6997313, PMID 1557036, PMID 2995358, PMID 2002065, PMID 9205837, PMID 3042771, PMID 7610040, PMID 3003065, PMID 8195097, PMID 9097040, PMID 2846511, PMID 8940025

Pathway: Phospholipid Biosynthesis CL(14:0/16:0/14:0/19:0cycw7) (SMP0593314)